2702.343 (emmamglass/bacterialvaginosis_interactions): Chloroalkane and chloroalkene degradation
Organism: Gardnerella vaginalis
3 reactions and 3 genes.
The model file names no subsystems; reactions are grouped by the subsystem or pathway that their identifiers have in BiGG, VMH, KEGG or MetaCyc, so a group may be only a fragment of its pathway.
Identifiers like gvg:HMPREF0421_21285 are KEGG genes, often of other species, which seem to stand in for this genome's matching genes.

1. cis-3-Chloro-2-propene-1-ol:NAD+ oxidoreductase (rxn14089_c), EC 1.1.1.1
   cis-3-Chloro-2-propene-1-ol + NAD <-> cis-3-Chloroallyl aldehyde + NADH + H+  (cytosol)
   Genes: gvg:HMPREF0421_21285 or gvg:HMPREF0421_20841

2. Reduced Ferredoxin:Acetylene Oxidoreductase (Atp-Hydrolysing) (rxn06926_c), EC 1.18.6.1
   Ethyne + H2O + ATP + H+ + Reducedferredoxin <-> Ethylene + ADP + Phosphate + Oxidizedferredoxin  (cytosol)
   Genes: cyp:PCC8801_1785

3. rxn04782 (rxn04782_c), EC 4.1.1.-
   3-Oxopropanoate + H+ <-> CO2 + Acetaldehyde  (cytosol)